Folate biosynthesis in an organism or community that the file does not name
Subsystem of bin58.mdl (vicru93/Community-scale-metabolic-modelling-in-AD), a genome-scale metabolic model of an organism or community that the file does not name. It holds 10 reactions and 7 genes.
The model file names no subsystems; reactions are grouped by the subsystem or pathway that their identifiers have in BiGG, VMH, KEGG or MetaCyc, so a group may be only a fragment of its pathway.

- 2,5-Diaminopyrimidine nucleoside triphosphate <=> 2,5-Diamino-6-(5'-triphosphoryl-3',4'-trihydroxy-2'-oxopentyl)- amino-4-oxopyrimidine in the cytosol. 2,5-Diaminopyrimidine nucleoside triphosphate mutase (EC 3.5.4.16), encoded by bin58.fa_assembly.RAST.CDS.344 and bin58.fa_assembly.RAST.CDS.344_mRNA.
- ATP + L-Glutamate + Tetrahydrofolate => ADP + Phosphate + H+ + THF-L-glutamate in the cytosol. Tetrahydrofolate:L-glutamate gamma-ligase (ADP-forming) (EC 6.3.2.17), encoded by bin58.fa_assembly.RAST.CDS.356.
- H+ + 2-amino-4-oxo-3,4,5,6,7,8-hexahydropteridine-6-carboxylate => NH3 + 2-amino-4-oxo-4,7-dihydro-3H-pyrrolo[2,3-d]pyrimidine-5-carboxylate in the cytosol. 6-carboxy-5,6,7,8-tetrahydropterin ammonia-lyase (EC 4.3.99.3), encoded by bin58.fa_assembly.RAST.CDS.934_mRNA and bin58.fa_assembly.RAST.CDS.934.
- ATP + NH3 + 2-amino-4-oxo-4,7-dihydro-3H-pyrrolo[2,3-d]pyrimidine-5-carboxylate => H2O + ADP + Phosphate + H+ + 7-Cyano-7-deazaguanine in the cytosol. 7-carboxy-7-carbaguanine:ammonia ligase (ADP-forming) (EC 6.3.4.20), encoded by bin58.fa_assembly.RAST.CDS.933_mRNA and bin58.fa_assembly.RAST.CDS.933.
- 7,8-Dihydroneopterin 3'-triphosphate + H2O => Dihydroneopterin phosphate + PPi + 2 H+ in the cytosol. Dihydroneopterin triphosphate pyrophosphatase (EC 3.6.1.67, 3.6.1.-), no gene assigned.
- H2O + Dihydroneopterin phosphate => Phosphate + Dihydroneopterin in the cytosol. Dihydroneopterin monophosphate dephosphorylase (EC 3.6.1.-), no gene assigned.
- Dihydroneopterin => Glycolaldehyde + 6-hydroxymethyl dihydropterin in the cytosol. 2-amino-4-hydroxy-6-(D-erythro-1,2,3-trihydroxypropyl)-7,8-dihydropteridine glycolaldehyde-lyase (EC 4.1.2.25), no gene assigned.
- ATP + 6-hydroxymethyl dihydropterin => AMP + H+ + 2-Amino-4-hydroxy-6-hydroxymethyl-7-8-dihydropteridinediphosphate in the cytosol. ATP:2-amino-4-hydroxy-6-hydroxymethyl-7,8-dihydropteridine 6'-pyrophosphotransferase (EC 2.7.6.3), no gene assigned.
- ABEE + 2-Amino-4-hydroxy-6-hydroxymethyl-7-8-dihydropteridinediphosphate => PPi + H+ + Dihydropteroate in the cytosol. 2-amino-4-hydroxy-6-hydroxymethyl-7,8-dihydropteridine-diphosphate:4-aminobenzoate 2-amino-4-hydroxydihydropteridine-6-methenyltransferase (EC 2.5.1.15), no gene assigned.
- ATP + L-Glutamate + Dihydropteroate => ADP + Phosphate + H+ + Dihydrofolate in the cytosol. 7,8-dihydropteroate:L-glutamate ligase (ADP-forming) (EC 6.3.2.12, 6.3.2.17), encoded by bin58.fa_assembly.RAST.CDS.356.